KBase model GCF_001274875.1, a genome-scale metabolic model of Spiroplasma kunkelii CR2-3x: subsystems with one or two reactions
The model file names no subsystems; reactions are grouped by the subsystem or pathway that their identifiers have in BiGG, VMH, KEGG or MetaCyc, so a group may be only a fragment of its pathway.

Methane metabolism
1. ATP:D-fructose-6-phosphate 1-phosphotransferase (rxn00545_c0), EC 2.7.1.11
   ATP + D-fructose-6-phosphate <=> ADP + H+ + D-fructose-1,6-bisphosphate  (cytosol)
   Genes: SKUN_RS03165
2. D-fructose-1,6-bisphosphate D-glyceraldehyde-3-phosphate-lyase (glycerone-phosphate-forming) (rxn00786_c0), EC 4.1.2.13
   D-fructose-1,6-bisphosphate <=> Glycerone-phosphate + Glyceraldehyde3-phosphate  (cytosol)
   Genes: SKUN_RS00340

(aminomethyl)phosphonate degradation
1. diphosphate phosphohydrolase (rxn00001_c0), EC 3.6.1.1
   H2O + PPi => 2 Phosphate + H+  (cytosol)
   Genes: SKUN_RS06140

Vitamin B6 metabolism
1. D-erythrose 4-phosphate:NAD+ oxidoreductase (rxn01331_c0), EC 1.2.1.72
   H2O + NAD + D-Erythrose4-phosphate => NADH + 2 H+ + 4-Phosphoerythronate  (cytosol)
   Genes: SKUN_RS00680
2. Pyridoxal 5-phosphate synthase (rxn05144_c0)
   L-Glutamine + Glyceraldehyde3-phosphate + D-Ribulose5-phosphate => 3 H2O + Phosphate + Pyridoxal phosphate + L-Glutamate + H+  (cytosol)

Taurine and hypotaurine metabolism
1. ATP:acetate phosphotransferase (rxn00225_c0), EC 2.7.2.1, 2.7.2.15
   ATP + Acetate <=> ADP + Acetylphosphate  (cytosol)
   Genes: SKUN_RS01900

Transport, Vacuolar
1. H2Ot5 (rxn05319_c0)
   H2O [cytosol] => H2O [extracellular space]

Fructose and mannose metabolism
1. ATP:D-fructose-1-phosphate 6-phosphotransferase (rxn01492_c0), EC 2.7.1.56
   ATP + D-fructose-1-phosphate <=> ADP + H+ + D-fructose-1,6-bisphosphate  (cytosol)
   Genes: SKUN_RS01720
2. D-Fructose 1-phosphate D-glyceraldehyde-3-phosphate-lyase (rxn01870_c0), EC 4.1.2.13
   D-fructose-1-phosphate <=> Glycerone-phosphate + D-Glyceraldehyde  (cytosol)
   Genes: SKUN_RS00340

Transport, Outer Membrane Porin
1. NMN permease (rxn10181_c0)
   Nicotinamide ribonucleotide [extracellular space] <=> Nicotinamide ribonucleotide [cytosol]
   Genes: SKUN_RS02455

superpathway of phospholipid biosynthesis I (bacteria)
1. acyl-CoA:sn-glycerol-3-phosphate 1-O-acyltransferase (rxn10204_c0), EC 2.3.1.15
   Glycerol-3-phosphate + strcoa => CoA + 1-octadecanoyl-sn-glycerol 3-phosphate  (cytosol)
   Genes: SKUN_RS04635 and SKUN_RS06325

Carbon fixation in photosynthetic organisms
1. Sedoheptulose 1,7-bisphosphate D-glyceraldehyde-3-phosphate-lyase (rxn01334_c0), EC 4.1.2.-, 4.1.2.13
   Sedoheptulose 1,7-bisphosphate <=> Glycerone-phosphate + D-Erythrose4-phosphate  (cytosol)
   Genes: SKUN_RS00340
2. D-Fructose 6-phosphate:D-glyceraldehyde-3-phosphate glycolaldehyde transferase (rxn00785_c0), EC 2.2.1.1
   D-fructose-6-phosphate + Glyceraldehyde3-phosphate <=> D-Xylulose5-phosphate + D-Erythrose4-phosphate  (cytosol)
   Genes: SKUN_RS05190 and SKUN_RS03955

Galactose metabolism
1. ATP:D-tagatose-6-phosphate 1-phosphotransferase (rxn02314_c0), EC 2.7.1.11, 2.7.1.144, 2.7.1.56
   ATP + D-Tagatose 6-phosphate <=> ADP + H+ + D-Tagatose 1,6-biphosphate  (cytosol)
   Genes: SKUN_RS01720 or SKUN_RS03165

Lysine degradation
1. 6-Amino-2-oxohexanoate cyclation (rxn02916_c0)
   2-Oxo-6-aminocaproate => H2O + H+ + delta1-Piperideine-2-carboxylate  (cytosol)

rubber biosynthesis
1. Farnesyl diphosphate:Isopentenyl diphosphate farnesyl cistransferase (rxn03843_c0), EC 2.5.1.-
   Isopentenyldiphosphate + Farnesyldiphosphate => PPi + H+ + trans,trans,cis-Geranylgeranyl diphosphate  (cytosol)
   Genes: SKUN_RS04770

Starch and sucrose metabolism
1. alpha,alpha-Trehalose-6-phosphate phosphoglucohydrolase (rxn00606_c0), EC 3.2.1.122, 3.2.1.93
   H2O + Trehalose 6-phosphate <=> D-Glucose + D-glucose-6-phosphate  (cytosol)
   Genes: SKUN_RS04880

Glutathione metabolism
1. L-cysteinylglycine dipeptidase (rxn00650_c0), EC 3.4.11.1, 3.4.11.2, 3.4.11.23
   H2O + Cys-Gly <=> Glycine + L-Cysteine  (cytosol)
   Genes: SKUN_RS01235 or SKUN_RS06415 or SKUN_RS05255
2. glutathione gamma-glutamylaminopeptidase (rxn00350_c0), EC 2.3.2.2, 3.4.19.13
   L-Glutamate + Cys-Gly => H2O + GSH  (cytosol)

ATP biosynthesis
1. F(1)-ATPase (rxn10042_c0), EC 3.6.3.14, 7.1.2.2
   ADP [cytosol] + Phosphate [cytosol] + 4 H+ [extracellular space] <=> H2O [cytosol] + ATP [cytosol] + 3 H+ [cytosol]
   Genes: SKUN_RS07275 and SKUN_RS07260 and SKUN_RS07265 and SKUN_RS07280 and SKUN_RS07270

aerobic respiration I (cytochrome c)
1. dihydronicotinamide adenine dinucleotide-coenzyme Q reductase (rxn08975_c0), EC 1.6.5.2, 1.6.5.3, 1.6.5.9
   NADH + H+ + Ubiquinone-8 => NAD + Ubiquinol-8  (cytosol)
   Genes: SKUN_RS01435

acetoin degradation
1. acetyl-CoA:acetoin O-acetyltransferase (rxn09953_c0), EC 2.3.1.190
   NAD + CoA + ACTN <=> NADH + Acetyl-CoA + H+ + Acetaldehyde  (cytosol)
   Genes: SKUN_RS01425

Pentose and glucuronate interconversions
1. L-Arabitol:NADP+ 1-oxidoreductase (rxn01291_c0), EC 1.1.1.21
   NADP + L-Lyxitol <=> NADPH + H+ + L-Arabinose  (cytosol)
   Genes: SKUN_RS01975
2. 2,5-dioxopentanoate:NADP+ 5-oxidoreductase (rxn00196_c0), EC 1.2.1.26, 1.2.1.3
   H2O + NADP + 2,5-Dioxopentanoate => NADPH + 2-Oxoglutarate + 2 H+  (cytosol)

Channel-type facilitator
1. potassium transport out via proton antiport (rxn05596_c0), EC 2.A.37.-.-
   H+ [extracellular space] + K+ [cytosol] <=> H+ [cytosol] + K+ [extracellular space]
   Genes: SKUN_RS06765 or SKUN_RS06770

Nucleotide Metabolism
1. adenylate kinase (Inorganic triphosphate) (rxn10052_c0)
   AMP + Triphosphate <=> ADP + PPi  (cytosol)
   Genes: SKUN_RS01200

sedoheptulose bisphosphate bypass
1. ATP:Sedoheptulose 7-phosphate 1-phosphotransferase (rxn01343_c0), EC 2.7.1.11
   ATP + Sedoheptulose7-phosphate <=> ADP + H+ + Sedoheptulose 1,7-bisphosphate  (cytosol)
   Genes: SKUN_RS03165

Citrate cycle (TCA cycle)
1. Pyruvate:carbon-dioxide ligase (ADP-forming) (rxn00250_c0), EC 6.4.1.1
   ATP + Pyruvate + H2CO3 => ADP + Phosphate + Oxaloacetate + H+  (cytosol)

Threonine and Lysine Metabolism
1. diaminopimelate dehydrogenase (rxn10484_c0)
   NADPH + NH3 + 2 H+ + tetrahydrodipicolinate => NADP + meso-2,6-Diaminopimelate  (cytosol)

Naphthalene degradation
1. salicylate,NADPH:oxygen oxidoreductase (5-hydroxylating) (rxn07524_c0), EC 1.14.13.-
   H2O + NADP + Gentisate => NADPH + O2 + H+ + SALC  (cytosol)

Sulfur metabolism
1. L-homocysteine hydrogen-sulfide-lyase (deaminating; 2-oxobutanoate-forming) (rxn00949_c0), EC 4.4.1.2
   NH3 + H+ + 2-Oxobutyrate + H2S => H2O + Homocysteine  (cytosol)
2. Sulfite:ferricytochrome-c oxidoreductase (rxn00378_c0), EC 1.8.2.1
   Sulfate + 3 H+ + 2 Cytochrome c2+ => H2O + Sulfite + 2 Cytochrome c3+  (cytosol)

trehalose biosynthesis I
1. UDPglucose:D-glucose-6-phosphate 1-alpha-D-glucosyltransferase (rxn00605_c0), EC 2.4.1.15
   UDP + Trehalose 6-phosphate => UDP-glucose + D-glucose-6-phosphate  (cytosol)

Aminobenzoate degradation
1. Anthranilate,NADPH:oxygen oxidoreductase (1,2-hydroxylating, deaminating, decarboxylating) (rxn00595_c0), EC 1.14.12.1
   NADP + CO2 + NH3 + Catechol => NADPH + O2 + 3 H+ + Anthranilate  (cytosol)
2. phenol,NADPH:oxogen oxidoreductase (2-hydroxylating) (rxn00586_c0), EC 1.14.13.7
   H2O + NADP + Catechol => NADPH + O2 + H+ + Phenol  (cytosol)

superpathway of branched chain amino acid biosynthesis
1. ketol-acid reductoisomerase (2-Acetolactate) (rxn08764_c0), EC 1.1.1.86
   NADPH + H+ + 2-Aceto-2-hydroxybutanoate => NADP + 2,3-Dihydroxy-3-methylvalerate  (cytosol)

Lipid A-core biosynthesis (E. coli K-12)
1. heptosyltransferase I (LPS core synthesis) (rxn08710_c0), EC 2.4.-.-
   3 H+ + kdo2-lipid a + ADP-L-glycero-D-manno-heptose => ADP + heptosyl-kdo2-lipidA  (cytosol)
2. heptosyltransferase II (LPS core synthesis) (rxn08711_c0), EC 2.-.-.-
   ADP-L-glycero-D-manno-heptose + heptosyl-kdo2-lipidA => ADP + heptosyl-heptosyl-kdo2-lipidA  (cytosol)

Alanine and Aspartate Metabolism
1. D-Amino acid dehydrogenase (rxn08291_c0), EC 1.4.99.1
   NH3 + Pyruvate + FADH2 => H2O + FAD + H+ + D-Alanine  (cytosol)

superpathway of chorismate metabolism
1. 1,4-dihydroxy-2-naphthoate octaprenyltransferase (rxn08333_c0), EC 2.5.1.74
   1-4-Dihydroxy-2-naphthoate + Farnesylfarnesylgeraniol => CO2 + PPi + 2-Demethylmenaquinol 8  (cytosol)
2. GTP 7,8-8,9-dihydrolase (rxn00299_c0), EC 3.5.4.16
   H2O + GTP => Formate + H+ + 7,8-Dihydroneopterin 3'-triphosphate  (cytosol)

Alternate Carbon Metabolism
1. allantoate amidohydrolase (rxn08114_c0), EC 3.5.3.9
   CO2 + 2 NH3 + Ureidoglycolate => 2 H2O + 2 H+ + Allantoate  (cytosol)
2. UDP-N-acetyl-D-glucosamine pyrophosphohydrolase (periplasm) (rxn09341_c0), EC 3.6.1.45
   2 H+ + UMP + N-Acetyl-D-glucosamine1-phosphate => H2O + UDP-N-acetylglucosamine  (cytosol)

Valine, leucine, and isoleucine metabolism
1. 3-isopropylmalate dehydrogenase (rxn13022_c0)
   NAD + 2-Isopropylmalate => NADH + CO2 + 4MOP  (cytosol)
2. acyl-CoA dehydrogenase (isovaleryl-CoA) (rxn13659_c0), EC 1.3.99.10
   NADH + H+ + Dimethylacryloyl-CoA => NAD + Isovaleryl-CoA  (cytosol)

Biosynthesis of siderophore group nonribosomal peptides
1. isochorismate pyruvate-lyase (salicylate-forming) (rxn04454_c0), EC 4.2.99.21
   Pyruvate + SALC => Isochorismate  (cytosol)

Purine synthesis
1. adenosine kinase (rxn10768_c0)
   AMP + GDP + H+ => GTP + Adenosine  (cytosol)

D-Alanine metabolism
1. D-AlanineD-Alanine ligase (ADP-forming) (rxn00851_c0), EC 6.3.2.4
   ATP + 2 D-Alanine => ADP + Phosphate + H+ + Ala-Ala  (cytosol)

Central Metabolism
1. 2-oxoglutarate synthase (rev) (rxn05939_c0), EC 1.2.7.3
   CO2 + H+ + Succinyl-CoA + Reducedferredoxin => CoA + 2-Oxoglutarate + Oxidizedferredoxin  (cytosol)

Citric Acid Cycle
1. fumarate reductase (rxn08528_c0), EC 1.3.99.1
   Fumarate + 2-Demethylmenaquinol 8 => Succinate + 2-Demethylmenaquinone 8  (cytosol)

Xylene degradation
1. propanal:NAD+ oxidoreductase (CoA-acylating) (rxn09944_c0), EC 1.2.1.-, 1.2.1.87
   NAD + CoA + Propanal => NADH + H+ + Propionyl-CoA  (cytosol)

Transport, extracellular
1. calcium transport in/out via proton antiporter (rxn05514_c0), EC 2.A.19.-.-
   Ca2+ [extracellular space] + H+ [cytosol] => Ca2+ [cytosol] + H+ [extracellular space]

Synthesis and degradation of ketone bodies
1. succinyl-CoA:acetoacetate CoA-transferase (rxn00290_c0), EC 2.8.3.5
   Succinate + Acetoacetyl-CoA => Succinyl-CoA + Acetoacetate  (cytosol)
2. (S)-3-hydroxy-3-methylglutaryl-CoA acetoacetate-lyase (acetyl-CoA-forming) (rxn00991_c0), EC 4.1.3.4
   Acetyl-CoA + Acetoacetate => HMG-CoA  (cytosol)

beta-Alanine metabolism
1. L-aspartate 1-carboxy-lyase (beta-alanine-forming) (rxn00346_c0), EC 4.1.1.11, 4.1.1.15
   L-Aspartate + H+ => CO2 + beta-Alanine  (cytosol)

Nucleotides and nucleic acids
1. uricase (rxn09370_c0), EC 1.7.3.3
   CO2 + H2O2 + H+ + Allantoin => 2 H2O + O2 + Urate  (cytosol)

UTP and CTP dephosphorylation II
1. ATP diphosphohydrolase (phosphate-forming) (rxn13414_c0), EC 3.6.1.5
   2 Phosphate + 3 H+ + UMP => 2 H2O + UTP  (cytosol)

Fatty acid synthesis
1. Fatty acid biosynthesis (n-C18:0) (rxn10954_c0)
   8 H2O + 16 NADP + 7 CO2 + 7 ACP + Octadecanoyl-ACP => 16 NADPH + 15 H+ + Acetoacetyl-ACP + 7 Malonyl-acyl-carrierprotein-  (cytosol)

hydrogen oxidation III (anaerobic, NADP)
1. hydrogen:NADP+ oxidoreductase (rxn07200_c0), EC 1.12.1.3
   NADPH + H+ => NADP + H2  (cytosol)

L-lysine biosynthesis I
1. L-Aspartate-4-semialdehyde hydro-lyase (adding pyruvate and cyclizing) (rxn01644_c0), EC 4.2.1.52
   Pyruvate + L-Aspartate4-semialdehyde => 2 H2O + H+ + Dihydrodipicolinate  (cytosol)

Fatty Acid Metabolism
1. stearoyl-CoA desaturase (n-C18:0CoA -> n-C18:1CoA) (rxn09458_c0)
   2 H2O + NADP + Octadecenoyl-CoA => NADPH + O2 + 2 H+ + strcoa  (cytosol)

superpathway of purines degradation in plants
1. Guanosine aminohydrolase (rxn01547_c0), EC 3.5.4.15
   NH3 + Xanthosine => H2O + H+ + Guanosine  (cytosol)

Teichoic acid biosynthesis
1. trans-hexaprenyltranstransferase (rxn03891_c0), EC 2.5.1.-, 2.5.1.30
   Isopentenyldiphosphate + all-trans-Hexaprenyl diphosphate => PPi + H+ + all-trans-Heptaprenyl diphosphate  (cytosol)

superpathway of (Kdo)2-lipid A biosynthesis
1. D-arabinose-5-phosphate aldose-ketose-isomerase (rxn01117_c0), EC 5.3.1.13
   D-Ribulose5-phosphate => D-Arabinose5-phosphate  (cytosol)

Cofactor Metabolism
1. 2-succinyl-6-hydroxy-2,4-cyclohexadiene-1-carboxylate synthase (rxn10626_c0)
   4-Oxobutanoate + Isochorismate => Pyruvate + SHCHC  (cytosol)

Cell Envelope Biosynthesis
1. fatty-acyl-ACP hydrolase (rxn08435_c0), EC 3.1.2.14
   ACP + tetradecenoate => H2O + Tetradecenoyl-ACP  (cytosol)